Organism: Homo sapiens
Category: Metabolic

Summary:
A triglyceride (TG, triacylglycerol, TAG, or triacylglyceride) is an ester derived from glycerol and three fatty acids. Triglycerides are the main constituents of body fat in humans and other animals, as well as vegetable fat. They are also present in the blood to enable the bidirectional transference of adipose fat and blood glucose from the liver, and are a major component of human skin oils. (Wikipedia) De novo biosynthesis of triglycerides is also known as the phosphatidic acid pathway, and it is mainly associated with the liver and adipose tissue. All membrane-localized enzymes are coloured dark green in the image. First, dihydroxyacetone phosphate (or glycerone phosphate) from glycolysis is used by the cytosolic enzyme glycerol-3-phosphate dehydrogenase [NAD(+)] to synthesize sn-glycerol 3-phosphate. Second, the mitochondrial outer membrane enzyme glycerol-3-phosphate acyltransferase esterifies an acyl-group to the sn-1 position of sn-glycerol 3-phosphate to form 1-acyl-sn-glycerol 3-phosphate (lysophosphatidic acid or LPA). The next three steps are localized to the endoplasmic reticulum membrane. The enzyme 1-acyl-sn-glycerol-3-phosphate acyltransferase converts LPA into phosphatidic acid (1,2-diacyl-sn-glycerol 3-phosphate) by esterifying an acyl-group to the sn-2 position of the glycerol backbone. Next, magnesium-dependent phosphatidate phosphatase catalyzes the conversion of phosphatidic acid into diacylglycerol. Last, the enzyme diacylglycerol O-acyltransferase synthesizes triacylglycerol from diacylglycerol and a fatty acyl-CoA.

Proteins:
Glycerol-3-phosphate acyltransferase 1, mitochondrial (GPAM, Q9HCL2); Glycerol-3-phosphate dehydrogenase [NAD(+)], cytoplasmic (GPD1, P21695); 1-acyl-sn-glycerol-3-phosphate acyltransferase alpha (AGPAT1, Q99943); Diacylglycerol O-acyltransferase 1 (DGAT1, O75907); Phosphatidate phosphatase LPIN1 (LPIN1, Q14693)

Metabolites:
Coenzyme A; DG(10:0/12:0/0:0); Decanoyl-CoA; Dihydroxyacetone phosphate; Glycerol 3-phosphate; Hydrogen Ion; LPA(10:0/0:0); Lauroyl-CoA; NAD; NADH; PA(10:0/12:0); Pentadecanoyl-CoA; Phosphate; TG(10:0/12:0/15:0); Water

Reactions and transport:
1. NADH + Dihydroxyacetone phosphate + Hydrogen Ion => NAD + Glycerol 3-phosphate; catalysed by Glycerol-3-phosphate dehydrogenase [NAD(+)], cytoplasmic (GPD1)
2. Decanoyl-CoA + Glycerol 3-phosphate => Coenzyme A + LPA(10:0/0:0); catalysed by Glycerol-3-phosphate acyltransferase 1, mitochondrial (GPAM)
3. Lauroyl-CoA + LPA(10:0/0:0) => Coenzyme A + PA(10:0/12:0); catalysed by 1-acyl-sn-glycerol-3-phosphate acyltransferase alpha (AGPAT1)
4. PA(10:0/12:0) + Water => DG(10:0/12:0/0:0) + Phosphate; catalysed by Phosphatidate phosphatase LPIN1 (LPIN1)
5. Pentadecanoyl-CoA + DG(10:0/12:0/0:0) => Coenzyme A + TG(10:0/12:0/15:0); catalysed by Diacylglycerol O-acyltransferase 1 (DGAT1)

Linked pathways:
Glycolysis via Dihydroxyacetone phosphate

References:
PMID 18238778, PMID 21873652, PMID 16214399, PMID 8944226, PMID 24549054, PMID 7772607, PMID 14702039, PMID 17974005

Pathway: De Novo Triacylglycerol Biosynthesis TG(10:0/12:0/15:0) (SMP0026695, PW027570)